D-galactose degradation V (Leloir pathway) in Turicibacter sanguinis
Subsystem of Generated by homology with MetaCyc database (JunGeng/Microbiota-D3), a genome-scale metabolic model of Turicibacter sanguinis. It holds 4 reactions and 5 genes.

- beta-D-galactopyranose <-> alpha-D-galactopyranose in the system. mutarotase;galactose-1-epimerase;Aldose 1-epimerase;aldose-1-epimerase (EC 5.1.3.3), encoded by WP_055276955.1.
- alpha-D-galactopyranose + ATP <-> ADP + alpha-D-galactose 1-phosphate + H+ in the system. galactokinase (EC 2.7.1.6), encoded by WP_055276959.1.
- UDP-alpha-D-glucose <-> UDP-alpha-D-galactose in the system. UDP-glucose 4-epimerase;UDP-galactose 4-epimerase;UDP-D-glucose/UDP-D-galactose 4-epimerase;UDP-glucose-4-epimerase (EC 5.1.3.2), encoded by WP_055242642.1 or WP_055276963.1.
- alpha-D-glucopyranose 1-phosphate <-> D-glucose-6-phosphate in the system. phosphoglucomutase;alpha-phosphoglucomutase (EC 5.4.2.2), encoded by WP_055277560.1.